One subsystem of EcuniculiEC3 (maureencarey/paradigm), a genome-scale metabolic model of an organism or community that the file does not name: 3 reactions and 2 genes.
The model file names no subsystems; reactions are grouped by the subsystem or pathway that their identifiers have in BiGG, VMH, KEGG or MetaCyc, so a group may be only a fragment of its pathway.

- 3-hydroxy-geranyl diphsophate + Isopentenyl diphosphate → 3-hydroxy-farnesyl diphosphate + Diphosphate in the cytosol. GRTT2, encoded by AEWR_091910-t26_1-p1.
- 3-hydroxy-farnesyl diphosphate + Isopentenyl diphosphate → 3-hydroxy-geranylgeranyl diphosphate + Diphosphate in the cytosol. FRTT2, encoded by AEWR_091910-t26_1-p1.
- 2,3-O-phytanyl-sn-glycero-1-phospho-myo-inositol + UDP-N-acetyl-D-glucosamine → N-Acetyl-D-glucosaminyl archaetidylinositol + H+ + UDP in the cytosol. AGAIAGT, encoded by AEWR_091190-t26_1-p1.

Genes: AEWR_091910-t26_1-p1, AEWR_091190-t26_1-p1

Subsystem: Lipid & Cell Wall Metabolism